Biosynthesis of type II polyketide products in Saccharothrix espanaensis (strain ATCC 51144 / DSM 44229 / JCM 9112 / NBRC 15066 / NRRL 15764)
Subsystem of Path2Models BMID000000142616, a genome-scale metabolic model of Saccharothrix espanaensis (strain ATCC 51144 / DSM 44229 / JCM 9112 / NBRC 15066 / NRRL 15764). It holds 1 reaction and 4 genes.
The model assigns no subsystems; reactions are grouped by the KEGG pathway of their KEGG reaction, so a group may be only a fragment of its pathway. Arrows are two-way because the pipeline did not curate directions.

1. FMNH2:NAD+ oxidoreductase (MNXR55427_i), EC 1.5.1.-, 1.5.1.29, 1.5.1.39, 1.5.1.41, 1.5.1.42
   2 H(+) + NADH(2-) + flavin mononucleotide ⇌ FMNH2 + NAD(+)  (intracellular)
   Genes: BN6_02620 or BN6_09670 or BN6_33060 or BN6_74700